1870984.4 (emmamglass/ProbioticsAndWomensHealth): Lysine biosynthesis
Organism: Anaerococcus mediterraneensis
3 reactions and 9 genes.
The model file names no subsystems; reactions are grouped by the subsystem or pathway that their identifiers have in BiGG, VMH, KEGG or MetaCyc, so a group may be only a fragment of its pathway.
Gene identifiers with a prefix, such as scd:Spica_0930, appear to be sequence matches in KEGG and can belong to other species.

1. 2-Aminoadipic Aminotransferase, EC 2.6.1.39
   2-Oxoglutarate + L-2-Aminoadipate ⇌ L-Glutamate + 2-Oxoadipate  (cytosol)
   Genes: scd:Spica_0930 or abac:LuPra_01103 or kbs:EPA93_25850 or csq:CSCA_1167

2. Udp-N-Acetylmuramoyl-L-Alanyl-D-Glutamate:(L)-Meso-2,6-Diaminoheptanedioate Gamma-Ligase (Adp-Forming), EC 6.3.2.13
   meso-2,6-Diaminopimelate + UDP-N-acetylmuramoyl-L-alanyl-D-glutamate + ATP → UDP-N-acetylmuramoyl-L-alanyl-D-gamma-glutamyl-meso-2-6-diaminopimelate + ADP + Phosphate + H+  (cytosol)
   Genes: apr:Apre_1506

3. UDP-N-acetylmuramoyl-L-alanyl-D-glutamyl-meso-2,6-diaminopimeloyl-D-alanyl-D-alanine synthetase, EC 6.3.2.10, 6.3.2.15
   ATP + Ala-Ala + UDP-N-acetylmuramoyl-L-alanyl-D-gamma-glutamyl-meso-2-6-diaminopimelate ⇌ ADP + Phosphate + H+ + UDP-N-acetylmuramoyl-L-alanyl-D-glutamyl-6-carboxy-L-lysyl-D-alanyl- D-alanine  (cytosol)
   Genes: apr:Apre_0436 or slac:SKTS_14590 or dsf:UWK_01734 or halk:CUU95_12670